KBase model GCF_000354175.2, a genome-scale metabolic model of Vibrio alginolyticus NBRC 15630 = ATCC 17749: subsystems with one or two reactions
The model file names no subsystems; reactions are grouped by the subsystem or pathway that their identifiers have in BiGG, VMH, KEGG or MetaCyc, so a group may be only a fragment of its pathway.

Biosynthesis of siderophore group nonribosomal peptides
1. Isochorismate pyruvate-hydrolase, EC 3.3.2.1
   H2O + Isochorismate -> Pyruvate + 2,3-Dihydroxy-2,3-dihydrobenzoate  (cytosol)
   Genes: N646_RS03975 and N646_RS03285 and N646_RS05100 and N646_RS04445

Cysteine Metabolism
1. Sulfate adenyltransferase
   H2O + ATP + GTP + Sulfate <-> Phosphate + PPi + GDP + H+ + APS  (cytosol)
   Genes: N646_RS12345 and N646_RS12350
2. O3-acetyl-L-serine:thiosulfate 2-amino-2-carboxyethyltransferase (reducing, L-cysteine-forming), EC 2.5.1.47, 2.5.1.49
   H2S2O3 + O-Acetyl-L-serine + trdrd -> Acetate + H+ + Sulfite + L-Cysteine + trdox  (cytosol)
   Genes: N646_RS14660

S-adenosyl-L-methionine cycle I
1. S-ribosylhomocysteine lyase, EC 4.4.1.21
   S-Ribosylhomocysteine -> Homocysteine + 4-5-dihydroxy-2-3-pentanedione  (cytosol)
   Genes: N646_RS07860

glycerol-3-phosphate to cytochrome bo oxidase electron transfer
1. sn-glycerol 3-phosphate:ubiquinone-8 oxidoreductase, EC 1.1.5.3, 1.1.99.5
   Glycerol-3-phosphate + Ubiquinone-8 -> Glycerone-phosphate + Ubiquinol-8  (cytosol)
   Genes: N646_RS07230
2. anaerobic glycerol-3-phosphate dehydrogenase, EC 1.1.5.3, 1.1.99.5
   Glycerol-3-phosphate + 2-Demethylmenaquinone 8 -> Glycerone-phosphate + 2-Demethylmenaquinol 8  (cytosol)
   Genes: N646_RS07230

superpathway of (Kdo)2-lipid A biosynthesis
1. D-arabinose-5-phosphate aldose-ketose-isomerase, EC 5.3.1.13
   D-Arabinose5-phosphate <-> D-Ribulose5-phosphate  (cytosol)
   Genes: N646_RS08625

(aminomethyl)phosphonate degradation
1. diphosphate phosphohydrolase, EC 3.6.1.1
   H2O + PPi -> 2 Phosphate + H+  (cytosol)
   Genes: N646_RS01035 or N646_RS12430

Lipid A-core biosynthesis (E. coli K-12)
1. heptosyltransferase I (LPS core synthesis), EC 2.4.-.-
   3 H+ + kdo2-lipid a + ADP-L-glycero-D-manno-heptose <-> ADP + heptosyl-kdo2-lipidA  (cytosol)
   Genes: N646_RS11845
2. heptosyltransferase II (LPS core synthesis), EC 2.-.-.-
   ADP-L-glycero-D-manno-heptose + heptosyl-kdo2-lipidA <-> ADP + heptosyl-heptosyl-kdo2-lipidA  (cytosol)
   Genes: N646_RS11915

Taurine and hypotaurine metabolism
1. ATP:acetate phosphotransferase, EC 2.7.2.1, 2.7.2.15
   ATP + Acetate <-> ADP + Acetylphosphate  (cytosol)
   Genes: N646_RS22435 and N646_RS05535
2. acetyl-CoA:phosphate acetyltransferase, EC 2.3.1.8
   Phosphate + Acetyl-CoA <-> CoA + Acetylphosphate  (cytosol)
   Genes: N646_RS05540

spermine and spermidine degradation I
1. Spermidine acetyltransferase, EC 2.3.1.57
   Acetyl-CoA + Spermidine -> CoA + H+ + N1-Acetylspermidine  (cytosol)
   Genes: N646_RS23075

Inositol phosphate metabolism
1. 1D-myo-Inositol 1-phosphate phosphohydrolase, EC 3.1.3.25
   H2O + Inositol 1-phosphate -> Phosphate + L-Inositol  (cytosol)
   Genes: N646_RS13680
2. 1D-myo-Inositol 4-phosphate phosphohydrolase, EC 3.1.3.25
   H2O + Inositol 4-phosphate -> Phosphate + L-Inositol  (cytosol)
   Genes: N646_RS13680

Purine and Pyrimidine Biosynthesis
1. dihydroorotic acid (menaquinone-8), EC 1.3.3.1
   S-Dihydroorotate + Menaquinone 8 -> Orotate + Menaquinol 8  (cytosol)
   Genes: N646_RS03030

Cyanoamino acid metabolism
1. (5-Glutamyl)-peptide:amino-acid 5-glutamyltransferase, EC 2.3.2.2
   L-Glutamate + L-3-Cyanoalanine <-> H2O + gamma-Glutamyl-beta-cyanoalanine  (cytosol)
   Genes: N646_RS10485 and N646_RS12790

Phosphonate and phosphinate metabolism
1. (2-Aminoethyl)phosphonate:pyruvate aminotransferase, EC 2.6.1.37
   Pyruvate + Ciliatine <-> L-Alanine + Phosphonoacetaldehyde  (cytosol)
   Genes: N646_RS18205
2. 2-Phosphonoacetaldehyde phosphonohydrolase, EC 3.11.1.1
   H2O + Phosphonoacetaldehyde -> Phosphate + H+ + Acetaldehyde  (cytosol)
   Genes: N646_RS18195

Transport, Outer Membrane Porin
1. NMN permease
   Nicotinamide ribonucleotide [extracellular space] <-> Nicotinamide ribonucleotide [cytosol]
   Genes: N646_RS20220
2. Potassium uptake, EC 1.A.1.-.-
   K+ [extracellular space] <-> K+ [cytosol]
   Genes: N646_RS19980

glycerol degradation I
1. glycerol transport in/out via diffusion reversible
   Glycerol [cytosol] <-> Glycerol [extracellular space]
   Genes: N646_RS07215

catechol degradation to beta-ketoadipate
1. 2,5-Dihydro-5-oxofuran-2-acetate lyase (decyclizing), EC 5.5.1.1
   Muconolactone <-> H+ + cis,cis-Muconate  (cytosol)
   Genes: N646_RS18595

Teichoic acid biosynthesis
1. trans-hexaprenyltranstransferase, EC 2.5.1.-, 2.5.1.30
   Isopentenyldiphosphate + all-trans-Hexaprenyl diphosphate -> PPi + H+ + all-trans-Heptaprenyl diphosphate  (cytosol)
   Genes: N646_RS12505

superpathway of phospholipid biosynthesis I (bacteria)
1. acyl-CoA:sn-glycerol-3-phosphate 1-O-acyltransferase, EC 2.3.1.15
   Glycerol-3-phosphate + strcoa -> CoA + 1-octadecanoyl-sn-glycerol 3-phosphate  (cytosol)
   Genes: N646_RS10165 or (N646_RS12755 and N646_RS05410)

Carbon fixation in photosynthetic organisms
1. Sedoheptulose 1,7-bisphosphate D-glyceraldehyde-3-phosphate-lyase, EC 4.1.2.-, 4.1.2.13
   Sedoheptulose 1,7-bisphosphate <-> Glycerone-phosphate + D-Erythrose4-phosphate  (cytosol)
   Genes: N646_RS08190
2. D-Fructose 6-phosphate:D-glyceraldehyde-3-phosphate glycolaldehyde transferase, EC 2.2.1.1
   D-fructose-6-phosphate + Glyceraldehyde3-phosphate <-> D-Xylulose5-phosphate + D-Erythrose4-phosphate  (cytosol)
   Genes: N646_RS08215 and N646_RS19470

Peptidoglycan Metabolism
1. Undecaprenyl-diphospho-N-acetylmuramoyl-(N-acetylglucosamine)-, EC 6.3.1.2
   ATP + NH3 + Undecaprenyl-diphospho-N-acetylmuramoyl-(N-acetylglucosamine)-L-alanyl-D-glutamyl-L-lysyl-D-alanyl-D-alanine -> ADP + Phosphate + H+ + Undecaprenyl-diphospho-N-acetylmuramoyl-(N-acetylglucosamine)-L-alanyl-D-glutaminyl-L-lysyl-D-alanyl-D-alanine  (cytosol)
   Genes: N646_RS11495

Pentose and glucuronate interconversions
1. UTP:alpha-D-glucose-1-phosphate uridylyltransferase, EC 2.7.7.9
   UTP + Glucose-1-phosphate <-> PPi + UDP-glucose  (cytosol)
   Genes: N646_RS12080 and N646_RS08845
2. 2,5-dioxopentanoate:NADP+ 5-oxidoreductase, EC 1.2.1.26, 1.2.1.3
   H2O + NADP + 2,5-Dioxopentanoate -> NADPH + 2-Oxoglutarate + 2 H+  (cytosol)
   Genes: N646_RS01740

Tyrosine metabolism
1. 5-Carboxymethyl-2-hydroxymuconate delta2,delta4-2-oxo,delta3-isomerase, EC 5.3.3.10
   5-Carboxymethyl-2-hydroxymuconate <-> 5-Carboxy-2-oxohept-3-enedioate  (cytosol)
   Genes: N646_RS12090

Transport, periplasmatic
1. Uridine permease
   H+ [extracellular space] + Uridine [extracellular space] <-> H+ [cytosol] + Uridine [cytosol]
   Genes: N646_RS15075
2. cellobiose transport via PEP:Pyr PTS
   Phosphoenolpyruvate [cytosol] + CELB [extracellular space] <-> Pyruvate [cytosol] + cellobiose 6-phoshate [cytosol]
   Genes: (N646_RS08470 and N646_RS08465) or N646_RS08475

Lipoic acid metabolism
1. ATP:lipoate adenylyltransferase, EC 2.7.7.63
   ATP + Lipoate <-> PPi + Lipoyl-AMP  (cytosol)
   Genes: N646_RS18880

superoxide radicals degradation
1. Superoxide:superoxide oxidoreductase, EC 1.15.1.1
   2 H+ + 2 O2- -> O2 + H2O2  (cytosol)
   Genes: N646_RS09640 or N646_RS05925 or N646_RS16070

superpathway of chorismate metabolism
1. GTP 7,8-8,9-dihydrolase, EC 3.5.4.16
   H2O + GTP -> Formate + H+ + 7,8-Dihydroneopterin 3'-triphosphate  (cytosol)
   Genes: N646_RS19515
2. 1,4-dihydroxy-2-naphthoate octaprenyltransferase, EC 2.5.1.74
   1-4-Dihydroxy-2-naphthoate + Farnesylfarnesylgeraniol -> CO2 + PPi + 2-Demethylmenaquinol 8  (cytosol)

Citric Acid Cycle
1. fumarate reductase, EC 1.3.99.1
   Fumarate + Menaquinol 8 <-> Succinate + Menaquinone 8  (cytosol)
   Genes: (N646_RS09550 and N646_RS14910) or (N646_RS14900 and N646_RS09565 and N646_RS14905 and N646_RS09560) or (N646_RS09550 and N646_RS14915 and N646_RS09555 and N646_RS14910)
2. fumarate reductase, EC 1.3.99.1
   Fumarate + 2-Demethylmenaquinol 8 <-> Succinate + 2-Demethylmenaquinone 8  (cytosol)
   Genes: (N646_RS09550 and N646_RS14910) or (N646_RS14900 and N646_RS09565 and N646_RS14905 and N646_RS09560) or (N646_RS09550 and N646_RS14915 and N646_RS09555 and N646_RS14910)

rubber biosynthesis
1. Farnesyl diphosphate:Isopentenyl diphosphate farnesyl cistransferase, EC 2.5.1.-
   Isopentenyldiphosphate + Farnesyldiphosphate -> PPi + H+ + trans,trans,cis-Geranylgeranyl diphosphate  (cytosol)
   Genes: N646_RS06825

Tryptophan metabolism
1. L-tryptophan indole-lyase (deaminating; pyruvate-forming), EC 4.1.99.1
   H2O + L-Tryptophan -> NH3 + Pyruvate + indol  (cytosol)
   Genes: N646_RS18010

Alanine and Aspartate Metabolism
1. D-Amino acid dehydrogenase, EC 1.4.99.1
   H2O + FAD + H+ + D-Alanine <-> NH3 + Pyruvate + FADH2  (cytosol)
   Genes: N646_RS13820

Lipids
1. acyl-CoA dehydrogenase (hexadecanoyl-CoA)
   NADH + H+ + (2E)-Hexadecenoyl-CoA -> NAD + Palmitoyl-CoA  (cytosol)
   Genes: N646_RS01290

glycerol degradation V
1. Phosphoenolpyruvate:glycerone phosphotransferase, EC 2.7.1.121
   Phosphoenolpyruvate + Glycerone <-> Pyruvate + Glycerone-phosphate  (cytosol)
   Genes: N646_RS12675 or N646_RS12675 or N646_RS12675 or N646_RS12670 or N646_RS12675 or N646_RS12665

heterolactic fermentation
1. rxn11040, EC 1.1.1.343, 1.1.1.44
   NAD + 6-Phospho-D-gluconate <-> NADH + CO2 + D-Ribulose5-phosphate  (cytosol)
   Genes: N646_RS03715

ATP biosynthesis
1. F(1)-ATPase, EC 3.6.3.14, 7.1.2.2
   ADP [cytosol] + Phosphate [cytosol] + 4 H+ [extracellular space] <-> H2O [cytosol] + ATP [cytosol] + 3 H+ [cytosol]
   Genes: N646_RS10810 and N646_RS10805 and N646_RS10795 and N646_RS10800 and N646_RS10835 and N646_RS10815

Carbohydrates and related molecules
1. 6-phospho-beta-glucosidase
   H2O + Salicin-6P -> D-glucose-6-phosphate + Saligenin  (cytosol)
   Genes: N646_RS08460 and N646_RS17950

adenosylcobalamin biosynthesis II (aerobic)
1. S-adenosyl-L-methionine:uroporphyrinogen-III C-methyltransferase, EC 2.1.1.107
   S-Adenosyl-L-methionine + UroporphyrinogenIII <-> S-Adenosyl-homocysteine + H+ + Precorrin 1  (cytosol)
   Genes: N646_RS21870 and N646_RS12340 and N646_RS21505
2. S-adenosyl-L-methionine:precorrin-1 C-methyltransferase, EC 2.1.1.107
   S-Adenosyl-L-methionine + Precorrin 1 <-> S-Adenosyl-homocysteine + Precorrin 2  (cytosol)
   Genes: N646_RS21870 and N646_RS12340 and N646_RS21505

D-Alanine metabolism
1. alanine racemase, EC 5.1.1.1
   L-Alanine <-> D-Alanine  (cytosol)
   Genes: N646_RS09010
2. D-AlanineD-Alanine ligase (ADP-forming), EC 6.3.2.4
   ATP + 2 D-Alanine -> ADP + Phosphate + H+ + Ala-Ala  (cytosol)

superpathway of methylglyoxal degradation
1. D-lactate dehydrogenase, EC 1.1.-.-, 1.1.2.4, 1.1.5.-
   D-Lactate + Ubiquinone-8 -> Pyruvate + Ubiquinol-8  (cytosol)
   Genes: N646_RS21615 and N646_RS17775

aerobic respiration I (cytochrome c)
1. dihydronicotinamide adenine dinucleotide-coenzyme Q reductase, EC 1.6.5.2, 1.6.5.3, 1.6.5.9
   NADH + H+ + Ubiquinone-8 -> NAD + Ubiquinol-8  (cytosol)
   Genes: N646_RS00190
2. fumarate reductase complex (i.e. FRD, involved in anaerobic respiration, repressed in aerobic respiration), EC 1.3.5.1, 1.3.99.1
   Succinate + Ubiquinone-8 <-> Fumarate + Ubiquinol-8  (cytosol)
   Genes: (N646_RS09550 and N646_RS14910) or (N646_RS14900 and N646_RS09565 and N646_RS14905 and N646_RS09560) or (N646_RS09550 and N646_RS14915 and N646_RS09555 and N646_RS14910)

ophiobolin F biosynthesis
1. geranylgeranyl-diphosphate:isopentenyl-diphosphate transtransferase, EC 2.5.1.81
   Isopentenyldiphosphate + Geranylgeranyl diphosphate -> PPi + H+ + pendp  (cytosol)
   Genes: N646_RS12505

Synthesis and degradation of ketone bodies
1. (R)-3-Hydroxybutanoate:NAD+ oxidoreductase, EC 1.1.1.30
   NAD + (R)-3-Hydroxybutanoate <-> NADH + H+ + Acetoacetate  (cytosol)
   Genes: N646_RS23225
2. (S)-3-hydroxy-3-methylglutaryl-CoA acetoacetate-lyase (acetyl-CoA-forming), EC 4.1.3.4
   HMG-CoA <-> Acetyl-CoA + Acetoacetate  (cytosol)
   Genes: N646_RS22270 and N646_RS19990

enterobacterial common antigen biosynthesis
1. UDP-N-acetyl-D-glucosamine:undecaprenyl-phosphate N-acetyl-D-glucosamine phosphotransferase, EC 2.7.8.33
   UDP-N-acetylglucosamine + Undecaprenylphosphate <-> UMP + Undecaprenyl diphospho N-acetyl-glucosamine  (cytosol)
   Genes: N646_RS12020

Quinone Biosynthesis
1. PPTT, EC 2.5.1.-, 2.5.1.33
   Isopentenyldiphosphate + pendp -> PPi + H+ + all-trans-Hexaprenyl diphosphate  (cytosol)
   Genes: N646_RS12505

L-methionine salvage from L-homocysteine
1. S-methylmethionine homocysteine transmethylase, EC 2.1.1.10
   Homocysteine + S-Methyl-L-methionine <-> 2 L-Methionine + H+  (cytosol)
   Genes: N646_RS03305

pyruvate fermentation to hexanol (engineered)
1. trans-2-hexenoyl-CoA  reductase (NAD+), EC 1.3.1.44
   NADH + H+ + (2E)-Hexenoyl-CoA -> NAD + Hexanoyl-CoA  (cytosol)
   Genes: N646_RS01290

long-chain fatty acid activation
1. acyl-coenzyme A ligase, EC 6.2.1.3
   ATP + CoA + ocdca -> PPi + AMP + H+ + strcoa  (cytosol)
   Genes: N646_RS07305 and N646_RS19895 and N646_RS04980 and N646_RS15035 and N646_RS12620
2. acyl-coenzyme A ligase, EC 6.2.1.3
   ATP + CoA + Myristic acid -> PPi + AMP + H+ + Myristoyl-CoA  (cytosol)
   Genes: N646_RS07305 and N646_RS19895 and N646_RS04980 and N646_RS15035 and N646_RS12620

Methionine and cysteine metabolism
1. O-Succinyl-L-homoserine succinate-lyase (adding cysteine), EC 2.5.1.48
   Succinate + H+ + Cystathionine <-> L-Cysteine + O-Succinyl-L-homoserine  (cytosol)
   Genes: N646_RS09165

L-valine degradation I
1. isobutyryl-CoA dehydrogenase, EC 1.3.8.-
   FADH2 + Methacrylyl-CoA -> FAD + H+ + Isobutyryl-CoA  (cytosol)
   Genes: N646_RS22235 and N646_RS20030

Valine, leucine, and isoleucine metabolism
1. 3-Hydroxy-2-methylpropanoate:NAD+ oxidoreductase, EC 1.1.1.31
   NAD + 3-Hydroxyisobutyrate <-> NADH + H+ + 3-Oxo-2-methylpropanoate  (cytosol)
   Genes: (N646_RS20045 and N646_RS21965 and N646_RS22220) or (N646_RS10995 and N646_RS06280)
2. 3-isopropylmalate dehydrogenase
   NAD + 2-Isopropylmalate -> NADH + CO2 + 4MOP  (cytosol)

Carbon fixation pathways in prokaryotes
1. Succinate:(acceptor) oxidoreductase, EC 1.3.99.1
   Fumarate + FADH2 -> FAD + Succinate + H+  (cytosol)
   Genes: N646_RS14900 or N646_RS14905 or (N646_RS09550 and N646_RS14915 and N646_RS09555 and N646_RS14910) or N646_RS09565 or N646_RS09560

superpathway of cytosolic glycolysis (plants), pyruvate dehydrogenase and TCA cycle
1. 2-Oxoglutarate dehydrogenase complex, EC 1.2.1.M9, 1.2.4.2, 1.8.1.4
   NAD + CoA + 2-Oxoglutarate <-> NADH + CO2 + Succinyl-CoA  (cytosol)
   Genes: N646_RS14920 or N646_RS14925

Channel-type facilitator
1. potassium transport out via proton antiport, EC 2.A.37.-.-
   H+ [extracellular space] + K+ [cytosol] <-> H+ [cytosol] + K+ [extracellular space]
   Genes: (N646_RS15205 and N646_RS15670) or (N646_RS10690 and N646_RS11005) or (N646_RS15675 and N646_RS15200 and N646_RS10685)

Nucleotide Metabolism
1. adenylate kinase (Inorganic triphosphate)
   AMP + Triphosphate <-> ADP + PPi  (cytosol)
   Genes: N646_RS14800 and N646_RS03455

Aminobenzoate degradation
1. 4-Nitrophenyl phosphate phosphohydrolase, EC 3.1.3.1, 3.1.3.2, 3.1.3.41
   H2O + 4-Nitrophenyl phosphate -> Phosphate + PNP  (cytosol)
   Genes: N646_RS22595 and N646_RS06085

superpathway of histidine, purine, and pyrimidine biosynthesis
1. (S)-dihydroorotate:quinone oxidoreductase, EC 1.3.3.1, 1.3.5.2
   S-Dihydroorotate + Ubiquinone-8 -> Orotate + Ubiquinol-8  (cytosol)
   Genes: N646_RS03030

Respiration
1. Ferredoxin:NADP+ oxidoreductase, EC 1.18.1.2
   NADP + H+ + Reducedferredoxin <-> NADPH + Oxidizedferredoxin  (cytosol)
   Genes: N646_RS16415

sedoheptulose bisphosphate bypass
1. ATP:Sedoheptulose 7-phosphate 1-phosphotransferase, EC 2.7.1.11
   ATP + Sedoheptulose7-phosphate <-> ADP + H+ + Sedoheptulose 1,7-bisphosphate  (cytosol)
   Genes: N646_RS09615

superpathway of purine nucleotides de novo biosynthesis II
1. glycinamide ribonucleotide transformylase, EC 2.1.2.-
   ATP + Formate + GAR -> ADP + Phosphate + H+ + N-Formyl-GAR  (cytosol)
   Genes: N646_RS01610

pentose phosphate pathway (oxidative branch) I
1. D-glucose-6-phosphate:NADP+ 1-oxidoreductase, EC 1.1.1.363, 1.1.1.49
   NADP + D-glucose-6-phosphate <-> NADPH + H+ + 6-phospho-D-glucono-1-5-lactone  (cytosol)
   Genes: N646_RS03725

beta-alanine biosynthesis II
1. Propanoate:CoA ligase (AMP-forming), EC 6.2.1.1, 6.2.1.17
   ATP + CoA + Propionate <-> PPi + AMP + H+ + Propionyl-CoA  (cytosol)
   Genes: N646_RS03405

Fatty acid activation
1. fatty-acid--CoA ligase (octadecenoate)
   ATP + CoA + octadecenoate -> PPi + AMP + Octadecenoyl-CoA  (cytosol)
   Genes: N646_RS07305 and N646_RS19895 and N646_RS04980 and N646_RS15035 and N646_RS12620

L-lysine biosynthesis I
1. L-Aspartate-4-semialdehyde hydro-lyase (adding pyruvate and cyclizing), EC 4.2.1.52
   Pyruvate + L-Aspartate4-semialdehyde -> 2 H2O + H+ + Dihydrodipicolinate  (cytosol)

Fatty acid synthesis
1. Fatty acid biosynthesis (n-C18:0)
   16 NADPH + 15 H+ + Acetoacetyl-ACP + 7 Malonyl-acyl-carrierprotein- -> 8 H2O + 16 NADP + 7 CO2 + 7 ACP + Octadecanoyl-ACP  (cytosol)